SRR9219953.asm1 (Gibbons-Lab/2021_microbiome_course_data): Redox Metabolism
Organism: an organism or community that the file does not name
5 reactions and 9 genes.
The model file names no subsystems; reactions are grouped by the subsystem or pathway that their identifiers have in BiGG, VMH, KEGG or MetaCyc, so a group may be only a fragment of its pathway.

- Formaldehyde + H2O + Nicotinamide adenine dinucleotide -> Formate + 2 H+ + Nicotinamide adenine dinucleotide - reduced in the cytosol. Aldehyde dehydrogenase  formaldehyde  NAD (EC 1.2.1.46), encoded by k141_112_276 or k141_48_160 or k141_48_172. Rhea 16425, 16426; KEGG R00604; MetaNetX MNXR95732.
- 2 H+ [cytosol] + Menaquinol 8 [cytosol] + 0.5 O2 [cytosol] -> H2O [cytosol] + 2 H+ [extracellular space] + Menaquinone 8 [cytosol]. CYTBD2, encoded by k141_95_574 and k141_95_711 and k141_95_864. MetaNetX MNXR97032.
- Formyl-CoA(4-) + H2O -> Coenzyme A + Formate + H+ in the cytosol. Formyl coa hydrolase (EC 3.1.2.10), encoded by k141_48_51. Rhea 19741, 19742; KEGG R00521; MetaNetX MNXR99473.
- Carboxymycobactin T (R=8 carbon, final carbon is carboxyl group) [cytosol] + Iron (Fe3+) [extracellular space] -> Iron(III) chelated carboxymycobactin T (R=8 carbon, final carbon is carboxyl group) [cytosol]. CMCBTFL, encoded by k141_105_7 and k141_105_8. MetaNetX MNXR96798.
- Iron(III) chelated carboxymycobactin T (R=8 carbon, final carbon is carboxyl group) -> Carboxymycobactin T (R=8 carbon, final carbon is carboxyl group) + Iron (Fe3+) + H+ in the cytosol. CMCBTFU, encoded by k141_105_7 and k141_105_8. MetaNetX MNXR96799.

Genes: k141_112_276, k141_48_160, k141_48_172, k141_105_7, k141_105_8, k141_95_574, k141_95_711, k141_95_864, k141_48_51